AGORA2 Staphylococcus aureus subsp aureus JH1: Phenylalanine metabolism
Organism: Staphylococcus aureus subsp aureus JH1
11 reactions and 11 genes.

reaction | equation | compartment | EC | gene rule | PMID
DDPA: 3-deoxy-D-arabino-heptulosonate 7-phosphate synthetase | D-Erythrose 4-phosphate + H2O + Phosphoenolpyruvate => 2-Dehydro-3-deoxy-D-arabino-heptonate 7-phosphate + phosphate | cytosol | 4.1.2.15 | unknown gene and SAURJH1_RS09570 and unknown gene | -
DHQS: 3-dehydroquinate synthase | 2-Dehydro-3-deoxy-D-arabino-heptonate 7-phosphate => 3-Dehydroquinate + phosphate | cytosol | 4.2.3.4 | SAURJH1_RS08125 | -
DHQTi: 3-dehydroquinate dehydratase, irreversible | 3-Dehydroquinate => 3-Dehydroshikimate + H2O | cytosol | 4.2.1.10 | SAURJH1_RS04445 | -
SHK3Dr: shikimate dehydrogenase | 3-Dehydroshikimate + H+ + NADPH <=> NADP+ + Shikimate | cytosol | 1.1.1.25 | SAURJH1_RS08815 | -
SHKK: shikimate kinase | ATP + Shikimate => ADP + H+ + Shikimate 5-phosphate | cytosol | 2.7.1.71 | 359787.11.1664_1.peg | -
PSCVT: 3-phosphoshikimate 1-carboxyvinyltransferase | Phosphoenolpyruvate + Shikimate 5-phosphate <=> 5-O-(1-Carboxyvinyl)-3-phosphoshikimate + phosphate | cytosol | 2.5.1.19 | 359787.11.1591_6.peg | -
CHORS: chorismate synthase | 5-O-(1-Carboxyvinyl)-3-phosphoshikimate => chorismate + phosphate | cytosol | 4.2.3.5 | 359787.11.1593.peg | -
CHORM: chorismate mutase | chorismate => Prephenate | cytosol | 5.4.99.5 | 359787.11.1871_10.peg | -
LARGNAT: L-arogenate:2-oxoglutarate aminotransferase | L-Arogenate + Oxaloacetate <=> L-aspartate + Prephenate | cytosol | 2.6.1.57 | 359787.11.2077_21.peg or 359787.11.793_17.peg | -
PPNDH: prephenate dehydratase | H+ + Prephenate => CO2 + H2O + keto-phenylpyruvate | cytosol | 4.2.1.51 | 359787.11.2056_13.peg | -
PHETA1: Phenylalanine Transaminase | 2-Oxoglutarate + L-phenylalanine <=> L-glutamate + keto-phenylpyruvate | cytosol | 2.6.1.1, 2.6.1.42, 2.6.1.5, 2.6.1.57, 2.6.1.58, 2.6.1.9 | 359787.11.2077_21.peg or 359787.11.793_17.peg | -

Genes: 359787.11.1871_10.peg, 359787.11.1593.peg, SAURJH1_RS09570, SAURJH1_RS08125, SAURJH1_RS04445, 359787.11.2077_21.peg, 359787.11.793_17.peg, 359787.11.2056_13.peg, 359787.11.1591_6.peg, SAURJH1_RS08815, 359787.11.1664_1.peg